PEP-dependent transporter in an organism or community that the file does not name
Subsystem of SRR9219863.asm1 (Gibbons-Lab/2021_microbiome_course_data), a genome-scale metabolic model of an organism or community that the file does not name. It holds 5 reactions and 16 genes.
The model file names no subsystems; reactions are grouped by the subsystem or pathway that their identifiers have in BiGG, VMH, KEGG or MetaCyc, so a group may be only a fragment of its pathway.

1. CELLBpts_2
   Cellobiose [extracellular space] + 2 H+ [cytosol] + Phosphoenolpyruvate [cytosol] → Cellobiose 6 phosphate C12H21O14P [cytosol] + Pyruvate [cytosol]
   Genes: k141_677_150 or (k141_677_149 and k141_677_150) or (k141_1227_160 and k141_1227_161 and k141_677_151) or (k141_1227_160 and k141_1227_162 and k141_677_150)

2. DACHpts
   Diacetylchitobiose [extracellular space] + Phosphoenolpyruvate [cytosol] → Diacetylchitobiose-6-phosphate [cytosol] + Pyruvate [cytosol]
   Genes: k141_1227_161 and k141_1227_162 and k141_677_149

3. GLCADpts
   Alpha D-glucose [extracellular space] + Phosphoenolpyruvate [cytosol] → Alpha-D-glucose 6 phosphate [cytosol] + Pyruvate [cytosol]
   Genes: k141_499_52 or k141_684_26 or (k141_1280_13 and k141_745_143) or (k141_677_95 and k141_745_143)

4. D-sorbitol transport via PEP:Pyr PTS (SBTpts)
   Phosphoenolpyruvate [cytosol] + D-Sorbitol [extracellular space] → Pyruvate [cytosol] + D-Sorbitol 6-phosphate [cytosol]
   Genes: k141_745_142 or (k141_212_45 and k141_212_46) or (k141_212_44 and k141_212_45 and k141_212_46)

5. TGTpts
   Phosphoenolpyruvate [cytosol] + Tagatose [extracellular space] → Pyruvate [cytosol] + D-Tagatose 6-phosphate [cytosol]
   Genes: k141_1164_118